EMBL GEMs Microbacterium paraoxydans DSM 15019: Membrane Lipid Metabolism
Organism: Microbacterium paraoxydans DSM 15019
52 reactions and 14 genes.
The model file names no subsystems; reactions are grouped by the subsystem or pathway that their identifiers have in BiGG, VMH, KEGG or MetaCyc, so a group may be only a fragment of its pathway.

- Butanoyl-CoA + FAD ⇌ Crotonoyl-CoA + FADH2 in the cytosol. Acyl-CoA dehydrogenase (butanoyl-CoA) (EC 1.3.99.3), encoded by WP_060922537.1.
- (S)-3-Hydroxybutanoyl-CoA ⇌ Crotonoyl-CoA + H2O in the cytosol. 3-hydroxyacyl-CoA dehydratase (3-hydroxybutanoyl-CoA) (EC 4.2.1.55), encoded by WP_060921822.1 or WP_060923483.1 or WP_060923510.1.
- FAD + Hexanoyl-CoA (n-C6:0CoA) ⇌ FADH2 + Trans-Hex-2-enoyl-CoA in the cytosol. Acyl-CoA dehydrogenase (hexanoyl-CoA) (EC 1.3.99.3), encoded by WP_060922537.1.
- (S)-3-Hydroxyhexanoyl-CoA ⇌ H2O + Trans-Hex-2-enoyl-CoA in the cytosol. 3-hydroxyacyl-CoA dehydratase (3-hydroxyhexanoyl-CoA) (EC 4.2.1.74), encoded by WP_060921822.1 or WP_060923483.1 or WP_060923510.1 or WP_082750143.1.
- FAD + Octanoyl-CoA (n-C8:0CoA) ⇌ FADH2 + Trans-Oct-2-enoyl-CoA in the cytosol. Acyl-CoA dehydrogenase (octanoyl-CoA) (EC 1.3.99.3), encoded by WP_060922537.1.
- (S)-3-Hydroxyoctanoyl-CoA ⇌ H2O + Trans-Oct-2-enoyl-CoA in the cytosol. 3-hydroxyacyl-CoA dehydratase (3-hydroxyoctanoyl-CoA) (EC 4.2.1.74), encoded by WP_060921822.1 or WP_060923483.1 or WP_060923510.1 or WP_082750143.1.
- Dodecanoyl-CoA (n-C12:0CoA) + FAD → Trans-Dodec-2-enoyl-CoA + FADH2 in the cytosol. Acyl-CoA dehydrogenase (dodecanoyl-CoA) (EC 1.3.99.3), encoded by WP_060922537.1.
- (S)-3-Hydroxydodecanoyl-CoA ⇌ Trans-Dodec-2-enoyl-CoA + H2O in the cytosol. 3-hydroxyacyl-CoA dehydratase (3-hydroxydodecanoyl-CoA) (EC 4.2.1.74), encoded by WP_060921822.1 or WP_060923483.1 or WP_060923510.1.
- FAD + Tetradecanoyl-CoA (n-C14:0CoA) ⇌ FADH2 + Trans-Tetradec-2-enoyl-CoA in the cytosol. Acyl-CoA dehydrogenase (tetradecanoyl-CoA) (EC 1.3.99.3), encoded by WP_060922537.1.
- Tetradecenoyl-CoA (n-C14:1CoA) ⇌ Trans-Tetradec-2-enoyl-CoA in the cytosol. 3-cis-2-trans-enoyl-CoA isomerase (EC 5.3.3.8), encoded by WP_060923483.1.
- (S)-3-Hydroxytetradecanoyl-CoA ⇌ H2O + Trans-Tetradec-2-enoyl-CoA in the cytosol. 3-hydroxyacyl-CoA dehydratase (3-hydroxytetradecanoyl-CoA) (EC 4.2.1.74), encoded by WP_060921822.1 or WP_060923483.1 or WP_060923510.1 or WP_082750143.1.
- FAD + Stearoyl-CoA (n-C18:0CoA) ⇌ FADH2 + Trans-Octadec-2-enoyl-CoA in the cytosol. Acyl-CoA dehydrogenase (octadecanoyl-CoA), encoded by WP_060922537.1.
- Octadecenoyl-CoA (n-C18:1CoA) ⇌ Trans-Octadec-2-enoyl-CoA in the cytosol. 3-cis-2-trans-enoyl-CoA isomerase (EC 5.3.3.8), encoded by WP_060923483.1.
- (S)-3-Hydroxyoctadecanoyl-CoA ⇌ H2O + Trans-Octadec-2-enoyl-CoA in the cytosol. 3-hydroxyacyl-CoA dehydratase (3-hydroxyoctadecanoyl-CoA) (EC 4.2.1.134), encoded by WP_060921822.1 or WP_060923483.1.
- Hexadecenoyl-CoA (n-C16:1CoA) ⇌ Trans-Hexadec-2-enoyl-CoA in the cytosol. 3-cis-2-trans-enoyl-CoA isomerase (EC 5.3.3.8), encoded by WP_060923483.1.
- FAD + Palmitoyl-CoA (n-C16:0CoA) ⇌ FADH2 + Trans-Hexadec-2-enoyl-CoA in the cytosol. Acyl-CoA dehydrogenase (hexadecanoyl-CoA) (EC 1.3.99.3), encoded by WP_060922537.1.
- (S)-3-Hydroxyhexadecanoyl-CoA ⇌ H2O + Trans-Hexadec-2-enoyl-CoA in the cytosol. 3-hydroxyacyl-CoA dehydratase (3-hydroxyhexadecanoyl-CoA) (EC 4.2.1.74), encoded by WP_060921822.1 or WP_060923483.1 or WP_060923510.1 or WP_082750143.1.
- 2 Acetyl-CoA ⇌ Acetoacetyl-CoA + CoA in the cytosol. Acetyl-CoA C-acetyltransferase (EC 2.3.1.9), encoded by WP_060920984.1 or AC5LWX_RS09185 or WP_060922627.1 or WP_060923113.1.
- Acetoacetyl-CoA + H+ + NADH ⇌ (S)-3-Hydroxybutanoyl-CoA + NAD+ in the cytosol. 3-hydroxyacyl-CoA dehydrogenase (acetoacetyl-CoA) (EC 1.1.1.35), encoded by WP_060921822.1 or WP_060923114.1.
- (S)-3-Hydroxybutanoyl-CoA + NAD+ → Acetoacetyl-CoA + H+ + NADH in the cytosol. 3-hydroxyacyl-CoA dehydrogenase (acetoacetyl-CoA) (EC 1.1.1.35), encoded by WP_060921822.1 or WP_060923376.1.
- Acetoacetyl-CoA + CoA → 2 Acetyl-CoA in the cytosol. 3-ketoacyl-CoA thiolase (EC 2.3.1.9), encoded by AC5LWX_RS09185.
- Acetyl-CoA + Butanoyl-CoA ⇌ 3-Oxohexanoyl-CoA + CoA in the cytosol. Acetyl-CoA C-acyltransferase (butanoyl-CoA) (r) (EC 2.3.1.9), encoded by AC5LWX_RS09185 or WP_060922627.1.
- 3-Oxohexanoyl-CoA + H+ + NADH ⇌ (S)-3-Hydroxyhexanoyl-CoA + NAD+ in the cytosol. 3-hydroxyacyl-CoA dehydrogenase (3-oxohexanoyl-CoA) (EC 1.1.1.35), encoded by WP_060921822.1 or WP_060923114.1.
- (S)-3-Hydroxyhexanoyl-CoA + NAD+ → 3-Oxohexanoyl-CoA + H+ + NADH in the cytosol. 3-hydroxyacyl-CoA dehydrogenase (3-oxohexanoyl-CoA) (EC 1.1.1.35), encoded by WP_060921822.1 or WP_060923376.1.
- Acetyl-CoA + Hexanoyl-CoA (n-C6:0CoA) ⇌ 3-Oxooctanoyl-CoA + CoA in the cytosol. Acetyl-CoA C-acyltransferase (hexanoyl-CoA) (r) (EC 2.3.1.9), encoded by AC5LWX_RS09185 or WP_060922627.1.
- 3-Oxooctanoyl-CoA + H+ + NADH ⇌ (S)-3-Hydroxyoctanoyl-CoA + NAD+ in the cytosol. 3-hydroxyacyl-CoA dehydrogenase (3-oxooctanoyl-CoA) (EC 1.1.1.35), encoded by WP_060921822.1 or WP_060923114.1.
- (S)-3-Hydroxyoctanoyl-CoA + NAD+ → 3-Oxooctanoyl-CoA + H+ + NADH in the cytosol. 3-hydroxyacyl-CoA dehydrogenase (3-oxooctanoyl-CoA) (EC 1.1.1.35), encoded by WP_060921822.1 or WP_060923376.1.
- Acetyl-CoA + Octanoyl-CoA (n-C8:0CoA) ⇌ 3-Oxodecanoyl-CoA + CoA in the cytosol. Acetyl-CoA C-acyltransferase (octanoyl-CoA) (r) (EC 2.3.1.9), encoded by AC5LWX_RS09185 or WP_060922627.1.
- 3-Oxodecanoyl-CoA + H+ + NADH ⇌ (S)-3-Hydroxydecanoyl-CoA + NAD+ in the cytosol. 3-hydroxyacyl-CoA dehydrogenase (3-oxodecanoyl-CoA) (EC 1.1.1.35), encoded by WP_060921822.1 or WP_060923114.1.
- (S)-3-Hydroxydecanoyl-CoA ⇌ Trans-Dec-2-enoyl-CoA + H2O in the cytosol. 3-hydroxyacyl-CoA dehydratase (3-hydroxydecanoyl-CoA) (EC 4.2.1.74), encoded by WP_060921822.1 or WP_060923483.1 or WP_060923510.1 or WP_082750143.1.
- Decanoyl-CoA (n-C10:0CoA) + FAD ⇌ Trans-Dec-2-enoyl-CoA + FADH2 in the cytosol. Acyl-CoA dehydrogenase (decanoyl-CoA) (EC 1.3.99.3), encoded by WP_060922537.1.
- (S)-3-Hydroxydecanoyl-CoA + NAD+ → 3-Oxodecanoyl-CoA + H+ + NADH in the cytosol. 3-hydroxyacyl-CoA dehydrogenase (3-oxodecanoyl-CoA) (EC 1.1.1.35), encoded by WP_060921822.1 or WP_060923376.1.
- Acetyl-CoA + Dodecanoyl-CoA (n-C12:0CoA) ⇌ 3-Oxotetradecanoyl-CoA + CoA in the cytosol. Acetyl-CoA C-acyltransferase (dodecanoyl-CoA) (r) (EC 2.3.1.9), encoded by AC5LWX_RS09185 or WP_060922627.1.
- 3-Oxotetradecanoyl-CoA + H+ + NADH ⇌ (S)-3-Hydroxytetradecanoyl-CoA + NAD+ in the cytosol. 3-hydroxyacyl-CoA dehydrogenase (3-oxotetradecanoyl-CoA) (EC 1.1.1.35), encoded by WP_060921822.1 or WP_060923114.1.
- (S)-3-Hydroxytetradecanoyl-CoA + NAD+ → 3-Oxotetradecanoyl-CoA + H+ + NADH in the cytosol. 3-hydroxyacyl-CoA dehydrogenase (3-oxotetradecanoyl-CoA) (EC 1.1.1.35), encoded by WP_060921822.1 or WP_060923376.1.
- Acetyl-CoA + Tetradecanoyl-CoA (n-C14:0CoA) ⇌ 3-Oxohexadecanoyl-CoA + CoA in the cytosol. Acetyl-CoA C-acyltransferase (tetradecanoyl-CoA) (r) (EC 2.3.1.9), encoded by AC5LWX_RS09185 or WP_060922627.1.
- 3-Oxohexadecanoyl-CoA + H+ + NADH ⇌ (S)-3-Hydroxyhexadecanoyl-CoA + NAD+ in the cytosol. 3-hydroxyacyl-CoA dehydrogenase (3-oxohexadecanoyl-CoA) (EC 1.1.1.35), encoded by WP_060921822.1 or WP_060923114.1.
- (S)-3-Hydroxyhexadecanoyl-CoA + NAD+ → 3-Oxohexadecanoyl-CoA + H+ + NADH in the cytosol. 3-hydroxyacyl-CoA dehydrogenase (3-oxohexadecanoyl-CoA) (EC 1.1.1.35), encoded by WP_060921822.1 or WP_060923376.1.
- 3-Oxooctadecanoyl-CoA + CoA ⇌ Acetyl-CoA + Palmitoyl-CoA (n-C16:0CoA) in the cytosol. Acetyl-CoA acyltransferase (hexadecanoyl-CoA), (r), encoded by AC5LWX_RS09185 or WP_060922627.1.
- Acetyl-CoA + ATP + Bicarbonate → ADP + H+ + Malonyl-CoA + Phosphate in the cytosol. Acetyl-CoA carboxylase (EC 6.4.1.2), no gene assigned.
- Acyl carrier protein + Malonyl-CoA ⇌ CoA + Malonyl-[acyl-carrier protein] in the cytosol. Malonyl-CoA-ACP transacylase (EC 2.3.1.86), encoded by WP_060921838.1.
- Acetoacetyl-ACP + 14 H+ + 4 Malonyl-[acyl-carrier protein] + 10 NADPH → 4 Acyl carrier protein + 4 CO2 + Dodecanoyl-ACP (n-C12:0ACP) + 5 H2O + 10 NADP+ in the cytosol. Fatty acid biosynthesis (n-C12:0), no gene assigned.
- Acyl carrier protein + Acetyl-CoA ⇌ Acetyl-ACP + CoA in the cytosol. Acetyl-CoA ACP transacylase (EC 2.3.1.86), encoded by AC5LWX_RS09865.
- Acetyl-ACP + H+ + Malonyl-[acyl-carrier protein] → Acyl carrier protein + Acetoacetyl-ACP + CO2 in the cytosol. Beta-ketoacyl-ACP synthase (EC 2.3.1.86), encoded by AC5LWX_RS09865.
- Dodecanoyl-ACP (n-C12:0ACP) + 2 H+ + Malonyl-[acyl-carrier protein] + NADPH → (R)-3-Hydroxytetradecanoyl-[acyl-carrier protein] + Acyl carrier protein + CO2 + NADP+ in the cytosol. 3-hydroxy-myristoyl-ACP synthesis, encoded by WP_060921272.1 and AC5LWX_RS09865.
- Acetyl-CoA + H+ + Malonyl-[acyl-carrier protein] → Acetoacetyl-ACP + CO2 + CoA in the cytosol. Beta-ketoacyl-ACP synthase (2) (EC 2.3.1.180), encoded by AC5LWX_RS09865.
- H+ + Malonyl-[acyl-carrier protein] → Acetyl-ACP + CO2 in the cytosol. Malonyl-ACP decarboxylase (EC 4.1.1.87), encoded by AC5LWX_RS09865.
- 3-Oxododecanoyl-CoA + CoA → Acetyl-CoA + Decanoyl-CoA (n-C10:0CoA) in the cytosol. Acetyl-CoA C-acyltransferase (decanoyl-CoA) (r) (EC 2.3.1.9), encoded by AC5LWX_RS09185 or WP_060922627.1.
- 3-Oxododecanoyl-CoA + H+ + NADH ⇌ (S)-3-Hydroxydodecanoyl-CoA + NAD+ in the cytosol. 3-hydroxyacyl-CoA dehydrogenase (3-oxododecanoyl-CoA) (EC 1.1.1.35), encoded by WP_060921822.1 or WP_060923114.1.
- (S)-3-Hydroxydodecanoyl-CoA + NAD+ → 3-Oxododecanoyl-CoA + H+ + NADH in the cytosol. 3-hydroxyacyl-CoA dehydrogenase (3-oxododecanoyl-CoA) (EC 1.1.1.35), encoded by WP_060921822.1 or WP_060923376.1.
- 3-Oxooctadecanoyl-CoA + H+ + NADH ⇌ (S)-3-Hydroxyoctadecanoyl-CoA + NAD+ in the cytosol. 3-hydroxyacyl-CoA dehydrogenase (3-oxooctadecanoyl-CoA), peroxisomal (EC 1.1.1.35), encoded by WP_060921822.1 or WP_060923114.1.
- (S)-3-Hydroxyoctadecanoyl-CoA + NAD+ → 3-Oxooctadecanoyl-CoA + H+ + NADH in the cytosol. 3-hydroxyacyl-CoA dehydrogenase (3-oxooctadecanoyl-CoA) (EC 1.1.1.35), encoded by WP_060921822.1.